# Cardiolipin Biosynthesis CL(16:0/i-20:0/21:0/a-21:0) (SMP0209142)

Organism: Homo sapiens
Category: Metabolic

## Summary
Cardiolipin (CL) is an important component of the inner mitochondrial membrane where it constitutes about 20% of the total lipid composition. It is essential for the optimal function of numerous enzymes that are involved in mitochondrial energy metabolism (Wikipedia). Cardiolipin biosynthesis occurs mainly in the mitochondria, but there also exists an alternative synthesis route for CDP-diacylglycerol that takes place in the endoplasmic reticulum. This second route may supplement this pathway. All membrane-localized enzymes are coloured dark green in the image. First, dihydroxyacetone phosphate (or glycerone phosphate) from glycolysis is used by the cytosolic enzyme glycerol-3-phosphate dehydrogenase [NAD(+)] to synthesize sn-glycerol 3-phosphate. Second, the mitochondrial outer membrane enzyme glycerol-3-phosphate acyltransferase esterifies an acyl-group to the sn-1 position of sn-glycerol 3-phosphate to form 1-acyl-sn-glycerol 3-phosphate (lysophosphatidic acid or LPA). Third, the enzyme 1-acyl-sn-glycerol-3-phosphate acyltransferase converts LPA into phosphatidic acid (PA or 1,2-diacyl-sn-glycerol 3-phosphate) by esterifying an acyl-group to the sn-2 position of the glycerol backbone. PA is then transferred to the inner mitochondrial membrane to continue cardiolipin synthesis. Fourth, magnesium-dependent phosphatidate cytidylyltransferase catalyzes the conversion of PA into CDP-diacylglycerol. Fifth, CDP-diacylglycerol--glycerol-3-phosphate 3-phosphatidyltransferase synthesizes phosphatidylglycerophosphate (PGP). Sixth, phosphatidylglycerophosphatase and protein-tyrosine phosphatase dephosphorylates PGP to form phosphatidylglycerol (PG). Last, cardiolipin synthase catalyzes the synthesis of cardiolipin by transferring a phosphatidyl group from a second CDP-diacylglycerol to PG. It requires a divalent metal cation cofactor.

## References
PMID 16678169, PMID 21173190, PMID 22409430, PMID 16460752, PMID 24549054, PMID 7772607, PMID 14702039, PMID 17974005